One subsystem of AGORA2 Streptococcus agalactiae 2603V R, a genome-scale metabolic model of Streptococcus agalactiae 2603V R, version 2.01: 28 reactions and 27 genes.

1. 4-amino-4-deoxychorismate synthase, EC 2.6.1.85
   chorismate + L-glutamine → 4-amino-4-deoxychorismate + L-glutamate  (cytosol)
   Genes: 208435.3.1537_22.peg or 208435.3.460_21.peg

2. 4-aminobenzoate synthase, EC 4.1.3.38
   4-amino-4-deoxychorismate → 4-Aminobenzoate + H+ + Pyruvate  (cytosol)
   Genes: 208435.3.1537_22.peg

3. dihydropteroate synthase, EC 2.5.1.15
   2-Amino-4-hydroxy-6-hydroxymethyl-7,8-dihydropteridine + 4-Aminobenzoate → Dihydropteroate + H2O  (cytosol)
   Genes: (SAG1115 or NP_688124.1) or NP_687654.1

4. dihydrofolate synthase, EC 6.3.2.12
   ATP + Dihydropteroate + L-glutamate → ADP + 7,8-Dihydrofolate + H+ + phosphate  (cytosol)
   Genes: 208435.3.1125_11_19.peg

5. dihydrofolate reductase, EC 1.5.1.3
   7,8-Dihydrofolate + NADP+ ⇌ Folate + NADPH  (cytosol)
   Genes: SAG1314 or NP_688312.1

6. Dihydrofolate Reductase, EC 1.5.1.3
   7,8-Dihydrofolate + H+ + NADPH ⇌ NADP+ + 5,6,7,8-Tetrahydrofolate  (cytosol)
   Genes: 208435.3.1322_12.peg

7. 5-Formyltetrahydrofolate:L-glutamate N-formiminotransferase
   5-formyltetrahydrofolate(2-) + L-glutamate ⇌ H+ + N-Formyl-L-glutamate + 5,6,7,8-Tetrahydrofolate  (cytosol)
   Genes: SAG0316 or NP_687350.1

8. TetrahydrofolateL-glutamate gamma-ligase (ADP-forming), EC 6.3.2.17
   ATP + L-glutamate + 5,6,7,8-Tetrahydrofolate → ADP + H+ + phosphate + Tetrahydrofolyl-[Glu](2)  (cytosol)
   Genes: 208435.3.1125_11_19.peg

9. Formate-Tetrahydrofolate Ligase, EC 6.3.2.17
   ATP + Formate + 5,6,7,8-Tetrahydrofolate → 10-Formyltetrahydrofolate + ADP + phosphate  (cytosol)
   Genes: NP_688064.1 or SAG1055

10. Folylpolyglutamate Synthetase (10Fthf), EC 6.3.2.17
   10-Formyltetrahydrofolate + ATP + 4 L-glutamate → 10-formyltetrahydrofolate-[Glu](5) + ADP + 3 H2O + H+ + phosphate  (cytosol)
   Genes: (NP_688126.1 or SAG1117) and SAG1117

11. Methenyltetrahydrofolate Cyclohydrolase, EC 3.5.4.9
   H2O + 5,10-Methenyltetrahydrofolate ⇌ 10-Formyltetrahydrofolate + H+  (cytosol)
   Genes: (NP_688064.1 or SAG1055) or (SAG0494 and SAG0494)

12. Glutamate formiminotransferase (EC 2.1.2.5) @ Glutamate formyltransferase
   5-Formiminotetrahydrofolate + L-glutamate ⇌ N-Formimidoyl-L-glutamate + H+ + 5,6,7,8-Tetrahydrofolate  (cytosol)
   Genes: SAG0316 or NP_687350.1

13. Glycine Cleavage System, EC 2.1.2.10
   Glycine + NAD+ + 5,6,7,8-Tetrahydrofolate → CO2 + 5,10-Methylenetetrahydrofolate + NADH + Ammonium  (cytosol)
   Genes: SAG0028 or NP_687064.1

14. methylenetetrahydrofolate reductase NADPH2, EC 1.5.1.20
   5-Methyltetrahydrofolate + NADP+ ⇌ 2 H+ + 5,10-Methylenetetrahydrofolate + NADPH  (cytosol)
   Genes: SAG2048

15. Methylenetetrahydrofolate Dehydrogenase (NADP), EC 1.5.1.5
   5,10-Methylenetetrahydrofolate + NADP+ ⇌ 5,10-Methenyltetrahydrofolate + NADPH  (cytosol)
   Genes: SAG0494 and SAG0494

16. aminomethyltransferase
   5-formyltetrahydrofolate(2-) + H+ ⇌ H2O + 5,10-Methenyltetrahydrofolate  (cytosol)
   Genes: SAG0028 or NP_687064.1

17. rxn03005
   N2-Formyl-N1-(5-phospho-D-ribosyl)glycinamide + 2 H+ + 5,6,7,8-Tetrahydrofolate ⇌ N1-(5-Phospho-D-ribosyl)glycinamide + H2O + 5,10-Methenyltetrahydrofolate  (cytosol)
   Genes: SAG0028 or NP_687064.1

18. dihydropteroate synthase, EC 2.5.1.15
   2-Amino-4-hydroxy-6-hydroxymethyl-7,8-dihydropteridine diphosphate + 4-Aminobenzoate → Dihydropteroate + Diphosphate  (cytosol)
   Genes: 208435.3.1123.peg

19. Meso-diaminopimelate D-dehydrogenase, EC 1.4.1.16
   meso-2,6-Diaminoheptanedioate + H2O + NADP+ ⇌ H+ + L-2-Amino-6-oxopimelate + NADPH + Ammonium  (cytosol)
   Genes: NP_688333.1

20. Dihydroneopterin triphosphate pyrophosphatase, EC 3.6.1.-
   7,8-dihydroneopterin 3-triphosphate(4-) + H2O → Dihydroneopterin monophosphate + H+ + Diphosphate  (cytosol)

21. Dihydroneopterin monophosphate dephosphorylase, EC 3.6.1.-
   Dihydroneopterin monophosphate + H2O → Dihydroneopterin + phosphate  (cytosol)

22. dihydroneopterin aldolase, EC 4.1.2.25
   Dihydroneopterin → 2-Amino-4-hydroxy-6-hydroxymethyl-7,8-dihydropteridine + glycolaldehyde  (cytosol)
   Genes: 208435.3.1122_7.peg

23. 2-amino-4-hydroxy-6-hydroxymethyldihydropteridine diphosphokinase, EC 2.7.6.3
   2-Amino-4-hydroxy-6-hydroxymethyl-7,8-dihydropteridine + ATP → 2-Amino-4-hydroxy-6-hydroxymethyl-7,8-dihydropteridine diphosphate + AMP + H+  (cytosol)
   Genes: 208435.3.1121.peg

24. 5-Formethyltetrahydrofolate Cyclo-Ligase, EC 6.3.3.2
   5-formyltetrahydrofolate(2-) + ATP → ADP + 5,10-Methenyltetrahydrofolate + phosphate  (cytosol)
   Genes: (SAG0403 or NP_687437.1) or NP_687979.1

25. GTP 7, 8-8, 9-Dihydrolase, EC 3.5.4.16
   GTP + H2O → Formamidopyrimidine nucleoside triphosphate  (cytosol)
   Genes: SAG1116

26. Formamidopyrimidine Nucleoside Triphosphate 7, 8-8, 9-Dihydrolase, EC 3.5.4.16
   Formamidopyrimidine nucleoside triphosphate + H2O → 2,5-Diaminopyrimidine nucleoside triphosphate + Formate + H+  (cytosol)
   Genes: SAG1116

27. GTP 7, 8-8, 9-Dihydrolase, EC 3.5.4.16
   2,5-Diaminopyrimidine nucleoside triphosphate → 2,5-Diamino-6-(5-triphosphoryl-3,4-trihydroxy-2-oxopentyl)- amino-4-oxopyrimidine  (cytosol)
   Genes: SAG1116

28. 2-Amino-4-Hydroxy-6- (Erythro-1, 2, 3-Trihydroxypropyl) Dihydropteridine Triphosphate 7, 8-8, 9-Dihydrolase, EC 3.5.4.16
   7,8-dihydroneopterin 3-triphosphate(4-) + H2O → 2,5-Diamino-6-(5-triphosphoryl-3,4-trihydroxy-2-oxopentyl)- amino-4-oxopyrimidine  (cytosol)
   Genes: SAG1116

Genes: SAG0316, NP_687350.1, 208435.3.1537_22.peg, 208435.3.460_21.peg, NP_688333.1, SAG1314, NP_688312.1, 208435.3.1322_12.peg, 208435.3.1125_11_19.peg, 208435.3.1122_7.peg, SAG1115, NP_688124.1, NP_687654.1, 208435.3.1123.peg, SAG0028, NP_687064.1, NP_688126.1, SAG1117, SAG0403, NP_687437.1, NP_687979.1, NP_688064.1, SAG1055, 208435.3.1121.peg, SAG2048, SAG0494, SAG1116

Subsystem: Folate metabolism